Folate biosynthesis - Rhizobium leguminosarum bv. trifolii WSM1325
KEGG pathway rlg00790
Organism: Rhizobium leguminosarum bv. trifolii WSM1325 (Prokaryotes > Bacteria > Alphaproteobacteria > Rhizobium)
Projected from a reference pathway through KEGG orthologs, so not all of it need apply to this organism.
Class: Metabolism > Metabolism of cofactors and vitamins

## Tetrahydrofolate biosynthesis, GTP => THF (module M00126, complete in this genome)
1) GTP => Formamidopyrimidine nucleoside triphosphate. GTP + H2O <=> Formamidopyrimidine nucleoside triphosphate (R00428, EC 3.5.4.16). Catalysed by GTP cyclohydrolase IA: Rleg_2049.
2) Formamidopyrimidine nucleoside triphosphate => 2,5-Diaminopyrimidine nucleoside triphosphate. Formamidopyrimidine nucleoside triphosphate + H2O <=> 2,5-Diaminopyrimidine nucleoside triphosphate + Formate (R05046, EC 3.5.4.16). Catalysed by GTP cyclohydrolase IA: Rleg_2049.
3) 2,5-Diaminopyrimidine nucleoside triphosphate <=> 2,5-Diamino-6-(5'-triphosphoryl-3',4'-trihydroxy-2'-oxopentyl)-amino-4-oxopyrimidine (R05048, EC 3.5.4.16). Catalysed by GTP cyclohydrolase IA: Rleg_2049.
4) 2,5-Diamino-6-(5'-triphosphoryl-3',4'-trihydroxy-2'-oxopentyl)-amino-4-oxopyrimidine => 7,8-Dihydroneopterin 3'-triphosphate. 7,8-Dihydroneopterin 3'-triphosphate + H2O <=> 2,5-Diamino-6-(5'-triphosphoryl-3',4'-trihydroxy-2'-oxopentyl)-amino-4-oxopyrimidine (R04639, EC 3.5.4.16). Catalysed by GTP cyclohydrolase IA: Rleg_2049.
5) 7,8-Dihydroneopterin 3'-triphosphate => Dihydroneopterin phosphate. Reaction R04638. No gene is listed for this step.
6) Dihydroneopterin phosphate => 7,8-Dihydroneopterin. Reaction R04621. No gene is listed for this step.
  Alternative to steps 5-6: 7,8-Dihydroneopterin 3'-triphosphate => 7,8-Dihydroneopterin. 7,8-Dihydroneopterin 3'-triphosphate + 3 H2O <=> 7,8-Dihydroneopterin + 3 Orthophosphate (R04620, EC 3.1.3.1). Catalysed by alkaline phosphatase: Rleg_4230.
7) 7,8-Dihydroneopterin => 6-(Hydroxymethyl)-7,8-dihydropterin. 7,8-Dihydroneopterin <=> Glycolaldehyde + 6-(Hydroxymethyl)-7,8-dihydropterin (R03504, EC 4.1.2.25). Catalysed by 7,8-dihydroneopterin aldolase/epimerase/oxygenase: Rleg_2182.
8) 6-(Hydroxymethyl)-7,8-dihydropterin => 6-Hydroxymethyl-7,8-dihydropterin diphosphate. ATP + 6-(Hydroxymethyl)-7,8-dihydropterin <=> AMP + 6-Hydroxymethyl-7,8-dihydropterin diphosphate (R03503, EC 2.7.6.3). Catalysed by 2-amino-4-hydroxy-6-hydroxymethyldihydropteridine diphosphokinase: Rleg_2181.
9) From the product of step 7: 6-(Hydroxymethyl)-7,8-dihydropterin => Dihydropteroate. 6-(Hydroxymethyl)-7,8-dihydropterin + 4-Aminobenzoate <=> Dihydropteroate + H2O (R03066, EC 2.5.1.15). Catalysed by dihydropteroate synthase: Rleg_2183.
10) From the product of step 8: 6-Hydroxymethyl-7,8-dihydropterin diphosphate => Dihydropteroate. 6-Hydroxymethyl-7,8-dihydropterin diphosphate + 4-Aminobenzoate <=> Diphosphate + Dihydropteroate (R03067, EC 2.5.1.15). Catalysed by dihydropteroate synthase: Rleg_2183.
11) Dihydropteroate => Dihydrofolate. ATP + Dihydropteroate + L-Glutamate <=> ADP + Orthophosphate + Dihydrofolate (R02237, EC 6.3.2.12, 6.3.2.17). Catalysed by dihydrofolate synthase / folylpolyglutamate synthase: Rleg_4284.
12) Dihydrofolate <=> Tetrahydrofolate. Tetrahydrofolate + NAD+ <=> Dihydrofolate + NADH + H+ (R00936, EC 1.5.1.3). Catalysed by dihydrofolate reductase: Rleg_2801. Alternatively: Tetrahydrofolate + NADP+ <=> Dihydrofolate + NADPH + H+ (R00939, EC 1.5.1.3). Catalysed by dihydrofolate reductase: Rleg_2801.

## PreQ1 biosynthesis, GTP => 7-Aminomethyl-7-deazaguanine (module M00988, complete in this genome)
1) GTP => Formamidopyrimidine nucleoside triphosphate. Reaction R00428 (Rleg_2049), as in step 1 of module M00126.
2) Formamidopyrimidine nucleoside triphosphate => 2,5-Diaminopyrimidine nucleoside triphosphate. Reaction R05046 (Rleg_2049), as in step 2 of module M00126.
3) 2,5-Diaminopyrimidine nucleoside triphosphate => 2,5-Diamino-6-(5'-triphosphoryl-3',4'-trihydroxy-2'-oxopentyl)-amino-4-oxopyrimidine. Reaction R05048 (Rleg_2049), as in step 3 of module M00126.
4) 2,5-Diamino-6-(5'-triphosphoryl-3',4'-trihydroxy-2'-oxopentyl)-amino-4-oxopyrimidine => 7,8-Dihydroneopterin 3'-triphosphate. Reaction R04639 (Rleg_2049), as in step 4 of module M00126.
5) 7,8-Dihydroneopterin 3'-triphosphate => 6-Carboxy-5,6,7,8-tetrahydropterin. 7,8-Dihydroneopterin 3'-triphosphate + H2O <=> 6-Carboxy-5,6,7,8-tetrahydropterin + Acetaldehyde + Triphosphate (R09959, EC 4.1.2.50). Catalysed by 6-pyruvoyltetrahydropterin/6-carboxytetrahydropterin synthase: Rleg_3789.
6) 6-Carboxy-5,6,7,8-tetrahydropterin => 7-Carboxy-7-carbaguanine. 6-Carboxy-5,6,7,8-tetrahydropterin <=> 7-Carboxy-7-carbaguanine + Ammonia (R10002, EC 4.3.99.3). Catalysed by 7-carboxy-7-deazaguanine synthase: Rleg_3790.
7) 7-Carboxy-7-carbaguanine => 7-Cyano-7-carbaguanine. 2 ATP + Ammonia + 7-Carboxy-7-carbaguanine <=> 2 AMP + 2 Diphosphate + 7-Cyano-7-carbaguanine (R09978, EC 6.3.4.20). Catalysed by 7-cyano-7-deazaguanine synthase: Rleg_3788.
8) 7-Cyano-7-carbaguanine => 7-Aminomethyl-7-carbaguanine. 7-Aminomethyl-7-carbaguanine + 2 NADP+ <=> 7-Cyano-7-carbaguanine + 2 NADPH + 2 H+ (R07605, EC 1.7.1.13). Catalysed by 7-cyano-7-deazaguanine reductase: Rleg_3074.

## Molybdenum cofactor biosynthesis, GTP => molybdenum cofactor (module M00880, complete in this genome)
1) GTP => (8S)-3',8-Cyclo-7,8-dihydroguanosine 5'-triphosphate. GTP + S-Adenosyl-L-methionine + Reduced acceptor <=> (8S)-3',8-Cyclo-7,8-dihydroguanosine 5'-triphosphate + 5'-Deoxyadenosine + L-Methionine + Acceptor (R09394, EC 4.1.99.22). Catalysed by GTP 3',8-cyclase: Rleg_2247.
2) (8S)-3',8-Cyclo-7,8-dihydroguanosine 5'-triphosphate => Precursor Z. (8S)-3',8-Cyclo-7,8-dihydroguanosine 5'-triphosphate + H2O <=> Precursor Z + Diphosphate (R11372, EC 4.6.1.17). Catalysed by cyclic pyranopterin monophosphate synthase: Rleg_2018.
3) Precursor Z => Molybdopterin. Precursor Z + 2 Thiocarboxy-[sulfur-carrier protein] <=> Molybdopterin + 2 Sulfur-carrier protein (R09395, EC 2.8.1.12). Catalysed by molybdopterin synthase catalytic subunit: Rleg_1228.
4) Molybdopterin => Adenylated molybdopterin. ATP + Molybdopterin <=> Diphosphate + Adenylated molybdopterin (R09726, EC 2.7.7.75). Catalysed by molybdopterin adenylyltransferase: Rleg_0564.
5) Adenylated molybdopterin => Molybdoenzyme molybdenum cofactor. Adenylated molybdopterin + Molybdate <=> Molybdoenzyme molybdenum cofactor + AMP + H2O (R09735, EC 2.10.1.1). Catalysed by molybdopterin molybdotransferase: Rleg_2019.

## Further reactions
  GTP => 2,5-Diamino-6-(5-phospho-D-ribosylamino)pyrimidin-4(3H)-one. GTP + 4 H2O <=> Formate + 2,5-Diamino-6-(5-phospho-D-ribosylamino)pyrimidin-4(3H)-one + 2 Orthophosphate (R00425, EC 3.5.4.25). Catalysed by 3,4-dihydroxy 2-butanone 4-phosphate synthase / GTP cyclohydrolase II: Rleg_0626.
  7,8-Dihydroneopterin 3'-triphosphate => 6-Pyruvoyltetrahydropterin. 7,8-Dihydroneopterin 3'-triphosphate <=> 6-Pyruvoyltetrahydropterin + Triphosphate (R04286, EC 4.2.3.12). Catalysed by 6-pyruvoyltetrahydropterin/6-carboxytetrahydropterin synthase: Rleg_3789.
  7,8-Dihydroneopterin => 7,8-Dihydroxanthopterin. 7,8-Dihydroneopterin + Oxygen <=> 7,8-Dihydroxanthopterin + Formate + Glycolaldehyde (R11037, EC 1.13.11.81). Catalysed by 7,8-dihydroneopterin aldolase/epimerase/oxygenase: Rleg_2182.
  7,8-Dihydroneopterin <=> 7,8-Dihydromonapterin (R11073, EC 5.1.99.8). Catalysed by 7,8-dihydroneopterin aldolase/epimerase/oxygenase: Rleg_2182.
  Dihydrofolate <=> Folate. Dihydrofolate + NAD+ <=> Folate + NADH + H+ (R02235, EC 1.5.1.3). Catalysed by dihydrofolate reductase: Rleg_2801.
  Folate => Tetrahydrofolate. Tetrahydrofolate + 2 NAD+ <=> Folate + 2 NADH + 2 H+ (R00937, EC 1.5.1.3). Catalysed by dihydrofolate reductase: Rleg_2801.
  Tetrahydrofolate <=> THF-L-glutamate. ATP + Tetrahydrofolate + L-Glutamate <=> ADP + Orthophosphate + THF-L-glutamate (R00942, EC 6.3.2.17). Catalysed by dihydrofolate synthase / folylpolyglutamate synthase: Rleg_4284.
  Folate => Tetrahydrofolate. Tetrahydrofolate + 2 NADP+ <=> Folate + 2 NADPH + 2 H+ (R00940, EC 1.5.1.3). Catalysed by dihydrofolate reductase: Rleg_2801.
  Dihydrofolate <=> Folate. Dihydrofolate + NADP+ <=> Folate + NADPH + H+ (R02236, EC 1.5.1.3). Catalysed by dihydrofolate reductase: Rleg_2801.
  Tetrahydrobiopterin => 4a-Hydroxytetrahydrobiopterin. L-Phenylalanine + Tetrahydrobiopterin + Oxygen <=> L-Tyrosine + 4a-Hydroxytetrahydrobiopterin (R07211, EC 1.14.16.1). Catalysed by phenylalanine-4-hydroxylase: Rleg_1507.
  4a-Hydroxytetrahydrobiopterin => Dihydrobiopterin. 4a-Hydroxytetrahydrobiopterin <=> Dihydrobiopterin + H2O (R04734, EC 4.2.1.96). Catalysed by 4a-hydroxytetrahydrobiopterin dehydratase: Rleg_4051.
  7,8-Dihydrobiopterin => Tetrahydrobiopterin. Tetrahydrobiopterin + NADP+ <=> 7,8-Dihydrobiopterin + NADPH + H+ (R11765, EC 1.5.1.3). Catalysed by dihydrofolate reductase: Rleg_2801.
  Molybdoenzyme molybdenum cofactor => Guanylyl molybdenum cofactor. Molybdoenzyme molybdenum cofactor + GTP <=> Guanylyl molybdenum cofactor + Diphosphate (R11581, EC 2.7.7.77). Catalysed by molybdenum cofactor guanylyltransferase: Rleg_2265.
  Molybdoenzyme molybdenum cofactor => Cytidylyl molybdenum cofactor. Molybdoenzyme molybdenum cofactor + CTP <=> Cytidylyl molybdenum cofactor + Diphosphate (R11582, EC 2.7.7.76). Catalysed by molybdenum cofactor cytidylyltransferase: Rleg_4656, Rleg_6027.
  Chorismate => 4-Amino-4-deoxychorismate. Chorismate + L-Glutamine <=> 4-Amino-4-deoxychorismate + L-Glutamate (R01716, EC 2.6.1.85). Catalysed by para-aminobenzoate synthetase component I: Rleg_3598.
  4-Amino-4-deoxychorismate => 4-Aminobenzoate. 4-Amino-4-deoxychorismate <=> 4-Aminobenzoate + Pyruvate (R05553, EC 4.1.3.38). Catalysed by 4-amino-4-deoxychorismate lyase: Rleg_3599.
  THF-polyglutamate <=> THF-polyglutamate. ATP + THF-polyglutamate(n) + L-Glutamate <=> ADP + Orthophosphate + THF-polyglutamate(n+1) (R04241, EC 6.3.2.17). Catalysed by dihydrofolate synthase / folylpolyglutamate synthase: Rleg_4284.

## Modules complete in this genome
  Tetrahydrofolate biosynthesis, GTP => THF (M00126)
  Molybdenum cofactor biosynthesis, GTP => molybdenum cofactor (M00880)
  PreQ1 biosynthesis, GTP => 7-Aminomethyl-7-deazaguanine (M00988)
